One subsystem of RPMI_8226 (SysBioChalmers/EnzymeConstrained_humanModels), a genome-scale metabolic model of Homo sapiens: 20 reactions and 27 genes.

1. HMR_5130, EC 6.1.1.1
   ATP + tRNA(tyr) + tyrosine -> AMP + L-tyrosyl-tRNA(tyr) + PPi  (cytosol)
   Genes: YARS1

2. HMR_5131, EC 6.1.1.7
   alanine + ATP + tRNA(ala) -> AMP + L-alanyl-tRNA(ala) + PPi  (cytosol)
   Genes: AARS1

3. HMR_5132, EC 6.1.1.19
   arginine + ATP + tRNA(arg) -> AMP + L-arginyl-tRNA(arg) + PPi  (cytosol)
   Genes: RARS1

4. HMR_5133, EC 6.1.1.22
   asparagine + ATP + tRNA(asn) -> AMP + L-asparaginyl-tRNA(asn) + PPi  (cytosol)
   Genes: NARS1

5. HMR_5134, EC 6.1.1.12
   aspartate + ATP + tRNA(asp) -> AMP + L-aspartyl-tRNA(asp) + PPi  (cytosol)
   Genes: DARS1

6. HMR_5135, EC 6.1.1.16
   ATP + cysteine + tRNA(cys) -> AMP + L-cysteinyl-tRNA(cys) + PPi  (cytosol)
   Genes: CARS1 or ENSG00000278191

7. HMR_5136, EC 6.1.1.18
   ATP + glutamine + tRNA(gln) -> AMP + L-glutaminyl-tRNA(gln) + PPi  (cytosol)
   Genes: QARS1

8. HMR_5137, EC 6.1.1.17
   ATP + glutamate + tRNA(glu) -> AMP + L-glutamyl-tRNA(glu) + PPi  (cytosol)
   Genes: EPRS1

9. HMR_5138, EC 6.1.1.14
   ATP + glycine + tRNA(gly) -> AMP + glycyl-tRNA(gly) + PPi  (cytosol)
   Genes: GARS1

10. HMR_5139, EC 6.1.1.21
   ATP + histidine + tRNA(his) -> AMP + L-histidyl-tRNA(his) + PPi  (cytosol)
   Genes: HARS1

11. HMR_5140, EC 6.1.1.5
   ATP + isoleucine + tRNA(ile) -> AMP + L-isoleucyl-tRNA(ile) + PPi  (cytosol)
   Genes: IARS1

12. HMR_5141, EC 6.1.1.4
   ATP + leucine + tRNA(leu) -> AMP + L-leucyl-tRNA(leu) + PPi  (cytosol)
   Genes: LARS1

13. HMR_5142, EC 6.1.1.6
   ATP + lysine + tRNA(lys) -> AMP + L-lysyl-tRNA(lys) + PPi  (cytosol)
   Genes: KARS1

14. HMR_5143, EC 6.1.1.10
   ATP + methionine + tRNA(met) -> AMP + L-methionyl-tRNA(met) + PPi  (cytosol)
   Genes: MARS1

15. HMR_5145, EC 6.1.1.20
   ATP + phenylalanine + tRNA(phe) -> AMP + L-phenylalanyl-tRNA(phe) + PPi  (cytosol)
   Genes: FARSB and FARSA

16. HMR_5146, EC 6.1.1.15
   ATP + proline + tRNA(pro) -> AMP + L-prolyl-tRNA(pro) + PPi  (cytosol)
   Genes: EPRS1

17. HMR_5147, EC 6.1.1.11
   ATP + serine + tRNA(ser) -> AMP + L-seryl-tRNA(ser) + PPi  (cytosol)
   Genes: SARS1

18. HMR_5148, EC 6.1.1.3
   ATP + threonine + tRNA(thr) -> AMP + L-threonyl-tRNA(thr) + PPi  (cytosol)
   Genes: TARS1

19. HMR_5149, EC 6.1.1.2
   ATP + tRNA(trp) + tryptophan -> AMP + L-tryptophanyl-tRNA(trp) + PPi  (cytosol)
   Genes: WARS1

20. HMR_5150, EC 6.1.1.9
   ATP + tRNA(val) + valine -> AMP + L-valyl-tRNA(val) + PPi  (cytosol)
   Genes: ENSG00000096171 or VARS1 or ENSG00000224264 or ENSG00000226589 or ENSG00000227686 or ENSG00000231116 or ENSG00000231945

Genes: YARS1, AARS1, RARS1, NARS1, DARS1, CARS1, ENSG00000278191, QARS1, EPRS1, GARS1, HARS1, IARS1, LARS1, KARS1, MARS1, FARSB, FARSA, SARS1, TARS1, WARS1, ENSG00000096171, VARS1, ENSG00000224264, ENSG00000226589, ENSG00000227686, ENSG00000231116, ENSG00000231945

Subsystem: Aminoacyl-tRNA biosynthesis